One subsystem of Gut microbiome atlas model msp_0313, a genome-scale metabolic model of Veillonella parvula (metagenomic species pangenome msp_0313): 12 reactions.
The model file names no subsystems; reactions are grouped by the subsystem or pathway that their identifiers have in BiGG, VMH, KEGG or MetaCyc, so a group may be only a fragment of its pathway.

1. rxn00735, EC 1.1.1.85
   NADH + CO2 + 2-Oxobutyrate <=> NAD + D-erythro-3-Methylmalate  (cytosol)

2. rxn02751
   H2O + Citraconate <=> D-erythro-3-Methylmalate  (cytosol)

3. 3-Carboxy-3-hydroxy-4-methylpentanoate 3-methyl-2-oxobutanoate-lyase, EC 2.3.3.13, 4.1.3.12
   H2O + Acetyl-CoA + 3-Methyl-2-oxobutanoate => CoA + H+ + 2-Isopropylmalate  (cytosol)

4. 2-Isopropylmalate hydro-lyase, EC 4.2.1.33
   2-Isopropylmalate <=> H2O + 2-Isopropylmaleate  (cytosol)

5. 3-Isopropylmalate hydro-lyase, EC 4.2.1.33
   3-Isopropylmalate <=> H2O + 2-Isopropylmaleate  (cytosol)

6. (R)-2-Methylmalate hydro-lyase, EC 4.2.1.35
   D-Citramalate <=> H2O + Citraconate  (cytosol)

7. 3-Isopropylmalate:NAD+ oxidoreductase, EC 1.1.1.85
   NAD + 3-Isopropylmalate <=> NADH + H+ + 2-isopropyl-3-oxosuccinate  (cytosol)

8. (R)-2,3-Dihydroxy-3-methylbutanoate:NADP+ oxidoreductase, EC 1.1.1.86
   NADPH + H+ + 2-Oxo-3-hydroxyisovalerate => NADP + 2,3-Dihydroxy-isovalerate  (cytosol)

9. 2-aceto-2-hydroxybutanoate synthase, EC 4.1.3.18
   Pyruvate + H+ + 2-Oxobutyrate => CO2 + 2-Aceto-2-hydroxybutanoate  (cytosol)

10. (S)-2-Aceto-2-hydroxybutanoate:NADP+ oxidoreductase (isomerizing), EC 1.1.1.86, 5.4.99.3
   2-Aceto-2-hydroxybutanoate <=> (R)-3-Hydroxy-3-methyl-2-oxopentanoate  (cytosol)

11. (R)-2,3-Dihydroxy-3-methylpentanoate:NADP+ oxidoreductase, EC 1.1.1.86
   NADPH + H+ + (R)-3-Hydroxy-3-methyl-2-oxopentanoate => NADP + 2,3-Dihydroxy-3-methylvalerate  (cytosol)

12. (R)-2,3-Dihydroxy-3-methylpentanoate hydro-lyase, EC 4.2.1.9
   2,3-Dihydroxy-3-methylvalerate => H2O + 3MOP  (cytosol)

Subsystem: Valine, leucine and isoleucine biosynthesis